# Taurine and hypotaurine metabolism - Sulfitobacter sp. JL08
KEGG pathway suli00430
Organism: Sulfitobacter sp. JL08 (Prokaryotes > Bacteria > Alphaproteobacteria > Sulfitobacter)
Derived from the reference map by orthology, which does not show that the pathway is active here.
Class: Metabolism > Metabolism of other amino acids

Phosphate acetyltransferase-acetate kinase pathway, acetyl-CoA => acetate (module M00579, complete in this genome)
1) Acetyl-CoA <=> Acetyl phosphate. Acetyl-CoA + Orthophosphate <=> CoA + Acetyl phosphate (R00230, EC 2.3.1.8). Catalysed by phosphate acetyltransferase: pta (C1J05_19095).
2) Acetyl phosphate <=> Acetate. ATP + Acetate <=> ADP + Acetyl phosphate (R00315, EC 2.7.2.1). Catalysed by acetate kinase: C1J05_03455.

Further reactions
  Sulfoacetaldehyde => Acetyl phosphate + Sulfite. Sulfoacetaldehyde + Orthophosphate <=> Acetyl phosphate + Sulfite (R05651, EC 2.3.3.15). Catalysed by sulfoacetaldehyde acetyltransferase: xsc (C1J05_19090).
  Taurine => 5-L-Glutamyl-taurine. (5-L-Glutamyl)-peptide + Taurine <=> Peptide + 5-L-Glutamyl-taurine (R01687, EC 2.3.2.2). Catalysed by gamma-glutamyltranspeptidase / glutathione hydrolase: ggt (C1J05_17075), C1J05_00555.
  Taurine + Pyruvate <=> Sulfoacetaldehyde + L-Alanine (R05652, EC 2.6.1.77). Catalysed by taurine-pyruvate aminotransferase: C1J05_19075.
  L-Alanine <=> Pyruvate. L-Alanine + NAD+ + H2O <=> Pyruvate + Ammonia + NADH + H+ (R00396, EC 1.4.1.1). Catalysed by alanine dehydrogenase: ald (C1J05_01105).

Modules complete in this genome
  Phosphate acetyltransferase-acetate kinase pathway, acetyl-CoA => acetate (M00579)
